Inorganic Ion Transport and Metabolism in Thermomonospora curvata DSM 43183
Subsystem of KBase model GCF_000024385.1, a genome-scale metabolic model of Thermomonospora curvata DSM 43183. It holds 10 reactions and 13 genes.
The model file names no subsystems; reactions are grouped by the subsystem or pathway that their identifiers have in BiGG, VMH, KEGG or MetaCyc, so a group may be only a fragment of its pathway.

reaction | equation | compartment | EC | gene rule | PMID
rxn05625_c0: nitrite transport in via proton symport, reversible | H+ [extracellular space] + Nitrite [extracellular space] ⇌ H+ [cytosol] + Nitrite [cytosol] | several | - | TCUR_RS11960 | -
rxn05516_c0: Cadmium-translocating P-type ATPase | H2O [cytosol] + ATP [cytosol] + Cd2+ [cytosol] → ADP [cytosol] + Phosphate [cytosol] + H+ [cytosol] + Cd2+ [extracellular space] | several | 3.6.3.3, 3.6.3.46, 3.A.3.-.- | TCUR_RS06015 and TCUR_RS00450 | -
rxn08471_c0: FMNH2-dependent monooxygenase (sulfoacetate) | O2 + FMNH2 + Sulfoacetate → H2O + Glyoxalate + FMN + H+ + Sulfite | cytosol | - | TCUR_RS06805 and TCUR_RS02285 and TCUR_RS21645 | -
rxn05145_c0: phosphate-transporting ATPase | H2O [cytosol] + ATP [cytosol] + Phosphate [extracellular space] ⇌ ADP [cytosol] + 2 Phosphate [cytosol] + H+ [cytosol] | several | 3.6.3.27, 3.A.1.7.-, 7.3.2.1 | TCUR_RS02925 and TCUR_RS02920 and TCUR_RS02915 and TCUR_RS02910 | -
rxn05150_c0: zinc transport via ABC system | H2O [cytosol] + ATP [cytosol] + Zn2+ [extracellular space] → ADP [cytosol] + Phosphate [cytosol] + Zn2+ [cytosol] + H+ [cytosol] | several | 3.A.1.15.-, 7.2.2.s | TCUR_RS15905 and TCUR_RS15900 and TCUR_RS15910 | -
rxn05737_c0: FMN-dependent monooxygenase (taurine) | O2 + Taurine + FMNH2 → H2O + FMN + H+ + Sulfite + Aminoacetaldehyde | cytosol | 1.14.14.5 | TCUR_RS06805 and TCUR_RS02285 and TCUR_RS21645 | -
rxn05195_c0: ATP phosphohydrolase (ferric-ion-transporting) | H2O [cytosol] + ATP [cytosol] + fe3 [extracellular space] → ADP [cytosol] + Phosphate [cytosol] + H+ [cytosol] + fe3 [cytosol] | several | 3.6.3.30, 7.2.2.e | - | -
rxn10343_c0: Mercury (Hg+2) ABC transporter | H2O [cytosol] + ATP [cytosol] + Hg2+ [cytosol] → ADP [cytosol] + Phosphate [cytosol] + H+ [cytosol] + Hg2+ [extracellular space] | several | - | TCUR_RS06015 and TCUR_RS00450 | -
rxn08469_c0: FMNH2-dependent monooxygenase (ethanesulfonate) | O2 + FMNH2 + ethanesulfonate → H2O + FMN + H+ + Acetaldehyde + Sulfite | cytosol | - | TCUR_RS06805 and TCUR_RS02285 and TCUR_RS21645 | -
rxn08467_c0: FMNH2-dependent monooxygenase | O2 + FMNH2 + Isethionate → H2O + FMN + H+ + Sulfite + Glycolaldehyde | cytosol | 1.14.14.5 | TCUR_RS06805 and TCUR_RS02285 and TCUR_RS21645 | -